One subsystem of AGORA2 Streptococcus agalactiae GB00904, a genome-scale metabolic model of Streptococcus agalactiae GB00904, version 2.01: 18 reactions and 25 genes.

reaction | equation | compartment | EC | gene rule | PMID
1-Pyrroline-4-hydroxy-2-carboxylate aminohydrolase (decyclizing) | 1-Pyrroline-4-hydroxy-2-carboxylate + H2O + H+ <-> 2,5-Dioxopentanoate + Ammonium | cytosol | 3.5.4.22 | SAG0354_RS112370 | -
5-deoxyadenosine nuclosidase | 5-Deoxyadenosine + H2O -> 5-deoxyribose + Adenine | cytosol | - | - | -
Adenosylmethionine Decarboxylase | S-Adenosyl-L-methionine + H+ -> S-Adenosylmethioninamine + CO2 | cytosol | 4.1.1.50 | - | -
L-Arginine:glycine amidinotransferase | 4-Aminobutanoate + L-arginine <-> 4-Guanidinobutanoate + Ornithine | cytosol | - | SAG0354_RS120650 or fsa [WP_000873297.1] or SAG0354_RS118310 | -
ornithine transaminase | 2-Oxoglutarate + Ornithine -> L-Glutamate 5-semialdehyde + L-glutamate | cytosol | 2.6.1.13 | - | -
glutamate 5-kinase | ATP + L-glutamate -> ADP + L-Glutamate 5-phosphate | cytosol | 2.7.2.11 | 1154945.3.230.peg | -
Arginine deiminase | L-arginine + H2O -> L-citrulline + Ammonium | cytosol | 3.5.3.6 | (WP_000194841.1 or SAG0354_RS119105) or (SAG0354_RS119105 or WP_000194841.1) | -
Carbamate kinase | ATP + CO2 + Ammonium <-> ADP + Carbamoyl phosphate + 2 H+ | cytosol | 2.7.2.2 | SAG0354_RS120330 or WP_000237848.1 or SAG0354_RS119090 or arcC [WP_001074357.1] | -
N-acetylornithine carbamoyltransferase | N(2)-acetyl-L-ornithine + Carbamoyl phosphate -> N-Acetyl-L-citrulline + phosphate | cytosol | 2.1.3.9 | SAG0354_RS120910 or QOR44_RS01285 [WP_000203489.1] or tkt [WP_000141866.1] or QOR44_RS01290 [WP_001203821.1] | -
Creatinine iminohydrolase | creatinine + H2O + H+ <-> N-Methylhydantoin + Ammonium | cytosol | - | SAG0354_RS112360 | -
L-Erythro-4-Hydroxyglutamate:2-Oxoglutarate Aminotransferase | 2-Oxoglutarate + erythro-4-hydroxy-L-glutamate(1-) -> 4-hydroxy-2-oxoglutarate(2-) + L-glutamate | cytosol | 2.6.1.1 | SAG0354_RS119215 or QOR44_RS02875 [WP_000221826.1] | -
2-dehydro-3-deoxy-phosphogluconate aldolase | 4-hydroxy-2-oxoglutarate(2-) <-> glyoxylate + Pyruvate | cytosol | 4.1.2.14 | ((SAG0354_RS112595 or SAG0354_RS118535) and (SAG0354_RS118535 or SAG0354_RS112595)) or (SAG0354_RS118535 or SAG0354_RS112595) | -
gamma-glutamyl-gamma aminobutyric acid dehydrogenase | gamma-glutamyl-gamma-butyraldehyde + H2O + NADP+ <-> gamma-glutamyl-gamma aminobutyric acid + 2 H+ + NADPH | cytosol | 1.2.1.- | WP_000542446.1 or SAG0354_RS116895 | -
Gamma-glutamyl-gamma aminobutyric acid dehydrogenase, NAD | gamma-glutamyl-gamma-butyraldehyde + H2O + NAD+ <-> gamma-glutamyl-gamma aminobutyric acid + 2 H+ + NADH | cytosol | 1.2.1.- | WP_000542446.1 or SAG0354_RS116895 | -
methylthioadenosine nucleosidase | 5-Methylthioadenosine + H2O -> 5-Methylthio-D-ribose + Adenine | cytosol | 3.2.2.16 | SAG0354_RS116490 and SAG0354_RS116490 | -
L-ProlineNADP+ 5-oxidoreductase | NADP+ + L-proline <-> 1-Pyrroline-5-carboxylate + 2 H+ + NADPH | cytosol | 1.5.1.2 | SAG0354_RS119850 or WP_001865901.1 | -
L-ProlineNAD+ 5-Oxidoreductase | NAD+ + L-proline -> 1-Pyrroline-5-carboxylate + 2 H+ + NADH | cytosol | 1.5.1.2, 1.5.99.8 | WP_001865901.1 or SAG0354_RS119850 | -
Succinylarginine dihydrolase | 2 H2O + 2 H+ + N2-Succinyl-L-arginine -> CO2 + 2 Ammonium + N2-Succinyl-L-ornithine | cytosol | 2.6.1.69 | WP_000194841.1 or SAG0354_RS119105 | -

Subsystem: Arginine and proline metabolism